One subsystem of Path2Models BMID000000141531, a genome-scale metabolic model of Methylotenera sp. (strain 301): 12 reactions and 16 genes.
The model assigns no subsystems; reactions are grouped by the KEGG pathway of their KEGG reaction, so a group may be only a fragment of its pathway. Arrows are two-way because the pipeline did not curate directions.

reaction | equation | compartment | EC | gene rule | PMID
D-fructose-1,6-bisphosphate D-glyceraldehyde-3-phosphate-lyase (glycerone-phosphate-forming) | D-fructofuranose 1,6-bisphosphate(4-) <-> D-glyceraldehyde 3-phosphate + glycerone phosphate | intracellular | 4.1.2.13 | M301_2164 or MetaCyc_GHRP_2210_MONOMER | -
D-glyceraldehyde-3-phosphate aldose-ketose-isomerase | glycerone phosphate <-> D-glyceraldehyde 3-phosphate | intracellular | 5.3.1.1 | M301_1033 or M301_1803 or M301_2165 or MetaCyc_GHRP_1065_MONOMER or MetaCyc_GHRP_1847_MONOMER or MetaCyc_GHRP_2211_MONOMER | -
D-Fructose 1-phosphate D-glyceraldehyde-3-phosphate-lyase | D-glyceraldehyde + glycerone phosphate <-> D-fructofuranose 1-phosphate(2-) | intracellular | 4.1.2.13 | M301_2164 or MetaCyc_GHRP_2210_MONOMER | -
Protein-N(pai)-phosphohistidine:sugar N(pai)-phosphotransferase | 2 H(+) + Protein histidine + D-fructofuranose 1-phosphate(2-) <-> beta-D-fructofuranose + Protein N(pi)-phospho-L-histidine | intracellular | 2.7.1.69 | M301_1125 | -
ATP:D-fructose 1-phosphotransferase | H(+) + ADP + D-fructofuranose 1-phosphate(2-) <-> beta-D-fructofuranose + ATP | intracellular | 2.7.1.3 | M301_1125 | -
ATP:D-fructose-1-phosphate 6-phosphotransferase | H(+) + D-fructofuranose 1,6-bisphosphate(4-) + ADP <-> ATP + D-fructofuranose 1-phosphate(2-) | intracellular | 2.7.1.56 | M301_1126 or MetaCyc_GHRP_1158_MONOMER | -
L-Fuculose-1-phosphate lactaldehyde-lyase | (S)-lactaldehyde + glycerone phosphate <-> L-fuculose 1-phosphate(2-) | intracellular | 4.1.2.17 | M301_1082 | -
D-Fructose-1,6-bisphosphate 1-phosphohydrolase | H2O + D-fructofuranose 1,6-bisphosphate(4-) <-> beta-D-fructofuranose 6-phosphate(2-) + phosphate | intracellular | 3.1.3.11 | M301_1123 or MetaCyc_GHRP_1155_MONOMER or MetaCyc_GHRP_2212_MONOMER | -
ATP:D-fructose-6-phosphate 1-phosphotransferase | H(+) + D-fructofuranose 1,6-bisphosphate(4-) + ADP <-> ATP + beta-D-fructofuranose 6-phosphate(2-) | intracellular | 2.7.1.11 | M301_1123 or MetaCyc_GHRP_1158_MONOMER | -
diphosphate:D-fructose-6-phosphate 1-phosphotransferase | H(+) + D-fructofuranose 1,6-bisphosphate(4-) + phosphate <-> diphosphate(3-) + beta-D-fructofuranose 6-phosphate(2-) | intracellular | 2.7.1.90 | M301_1123 | -
GTP:alpha-D-mannose-1-phosphate guanylyltransferase | H(+) + GTP + alpha-D-mannose 1-phosphate(2-) <-> diphosphate(3-) + GDP-alpha-D-mannose | intracellular | 2.7.7.13 | M301_0723 | -
GDP:D-mannose-1-phosphate guanylyltransferase | H(+) + GDP-alpha-D-mannose + phosphate <-> H(+) + GDP(2-) + alpha-D-mannose 1-phosphate(2-) | intracellular | 2.7.7.22 | M301_0723 | -

Subsystem: Fructose and mannose metabolism